Degradation of aromatic compounds - Dissulfurimicrobium hydrothermale
KEGG pathway dhr01220
Organism: Dissulfurimicrobium hydrothermale (Prokaryotes > Bacteria > Deltaproteobacteria > Dissulfurimicrobium)
Derived from the reference map by orthology, which does not show that the pathway is active here.
Class: Pathway map

[Reactions]
- Phenol => 4-Hydroxybenzoate. 4-Hydroxybenzoate <=> Phenol + CO2 (R01238, EC 4.1.1.61). Catalysed by flavin prenyltransferase: LGS26_03440.
